A KEGG organism pathway
Organism: Providencia stuartii 2017-45-35 (Prokaryotes > Bacteria > Enterobacteria > Providencia) (part 3 of 3)
Derived from the reference map by orthology, which does not show that the pathway is active here.

## Further reactions
Phosphatidylethanolamine <=> 1,2-Diacyl-sn-glycerol. Phosphatidylethanolamine + H2O <=> 1,2-Diacyl-sn-glycerol + Ethanolamine phosphate (R02052, EC 3.1.4.3). Catalysed by phospholipase C: OI982_19460.
ADP <=> ATP. ATP + NDP <=> ADP + Nucleoside triphosphate (R00331, EC 2.7.4.6). Catalysed by nucleoside-diphosphate kinase: ndk (OI982_20360).
L-Glutamate 5-semialdehyde <=> L-Glutamyl 5-phosphate. L-Glutamate 5-semialdehyde + Orthophosphate + NADP+ <=> L-Glutamyl 5-phosphate + NADPH + H+ (R03313, EC 1.2.1.41). Catalysed by glutamate-5-semialdehyde dehydrogenase: proA (OI982_17935).
N-Acetyl-L-glutamate 5-semialdehyde <=> N-Acetyl-L-glutamate 5-phosphate. N-Acetyl-L-glutamate 5-semialdehyde + Orthophosphate + NADP+ <=> N-Acetyl-L-glutamate 5-phosphate + NADPH + H+ (R03443, EC 1.2.1.38). Catalysed by N-acetyl-gamma-glutamyl-phosphate reductase: argC (OI982_11985).
L-Ornithine <=> Putrescine. L-Ornithine <=> Putrescine + CO2 (R00670, EC 4.1.1.17). Catalysed by ornithine decarboxylase: OI982_15155.
sn-Glycerol 3-phosphate <=> Glycerone phosphate. sn-Glycerol 3-phosphate + NAD+ <=> Glycerone phosphate + NADH + H+ (R00842, EC 1.1.1.94). Catalysed by glycerol-3-phosphate dehydrogenase (NAD(P)+): gpsA (OI982_12345).
sn-Glycerol 3-phosphate <=> Glycerone phosphate. sn-Glycerol 3-phosphate + NADP+ <=> Glycerone phosphate + NADPH + H+ (R00844, EC 1.1.1.94). Catalysed by glycerol-3-phosphate dehydrogenase (NAD(P)+): gpsA.
sn-Glycerol 3-phosphate <=> Glycerone phosphate. sn-Glycerol 3-phosphate + FAD <=> Glycerone phosphate + FADH2 (R00848, EC 1.1.5.3). Catalysed by glycerol-3-phosphate dehydrogenase: glpA (OI982_10055), glpD (OI982_13820); glycerol-3-phosphate dehydrogenase subunit B: glpB (OI982_10050); glycerol-3-phosphate dehydrogenase subunit C: glpC (OI982_10045).
sn-Glycerol 3-phosphate <=> 1-Acyl-sn-glycerol 3-phosphate. sn-Glycerol 3-phosphate + Acyl-CoA <=> 1-Acyl-sn-glycerol 3-phosphate + CoA (R00851, EC 2.3.1.15). Catalysed by glycerol-3-phosphate O-acyltransferase: plsB (OI982_14765).
sn-Glycerol 3-phosphate <=> 1-Acyl-sn-glycerol 3-phosphate. Acyl phosphate + sn-Glycerol 3-phosphate <=> 1-Acyl-sn-glycerol 3-phosphate + Orthophosphate (R12241, EC 2.3.1.275). Catalysed by acyl phosphate:glycerol-3-phosphate acyltransferase: plsY (OI982_09180).
D-Ribulose 5-phosphate <=> D-Xylulose 5-phosphate (R01529, EC 5.1.3.1). Catalysed by ribulose-phosphate 3-epimerase: rpe (OI982_13100).
2-Polyprenyl-6-methoxyphenol <=> 2-Polyprenyl-6-methoxy-1,4-benzoquinone. 2-Polyprenyl-6-methoxyphenol + Oxygen <=> 2-Polyprenyl-6-methoxy-1,4-benzoquinone + H2O (R08773, EC 1.14.13.-). Catalysed by 2-octaprenyl-6-methoxyphenol hydroxylase: ubiH.
2-Polyprenyl-6-methoxy-1,4-benzoquinone <=> 2-Polyprenyl-3-methyl-6-methoxy-1,4-benzoquinone. 2-Polyprenyl-6-methoxy-1,4-benzoquinone + S-Adenosyl-L-methionine <=> 2-Polyprenyl-3-methyl-6-methoxy-1,4-benzoquinone + S-Adenosyl-L-homocysteine (R08774). Catalysed by demethylmenaquinone methyltransferase / 2-methoxy-6-polyprenyl-1,4-benzoquinol methylase: ubiE.
2-Polyprenyl-3-methyl-6-methoxy-1,4-benzoquinone <=> 2-Polyprenyl-3-methyl-5-hydroxy-6-methoxy-1,4-benzoquinone. 2-Polyprenyl-3-methyl-6-methoxy-1,4-benzoquinone + Reduced acceptor + Oxygen <=> 2-Polyprenyl-3-methyl-5-hydroxy-6-methoxy-1,4-benzoquinone + Acceptor + H2O (R08775, EC 1.14.13.-). Catalysed by 3-demethoxyubiquinol 3-hydroxylase: ubiF.
D-Fructose 6-phosphate <=> D-Fructose 1,6-bisphosphate. ATP + D-Fructose 6-phosphate <=> ADP + D-Fructose 1,6-bisphosphate (R00756, EC 2.7.1.11). Catalysed by 6-phosphofructokinase 1: pfkA (OI982_12200).
D-Fructose 1,6-bisphosphate <=> Glycerone phosphate + D-Glyceraldehyde 3-phosphate (R01068, EC 4.1.2.13). Catalysed by fructose-bisphosphate aldolase, class II: fbaA (OI982_16930); fructose-bisphosphate aldolase, class I: fbaB (OI982_00970).
D-Glyceraldehyde 3-phosphate <=> Glycerone phosphate (R01015, EC 5.3.1.1). Catalysed by triosephosphate isomerase (TIM): tpiA (OI982_12175).
D-Glyceraldehyde 3-phosphate <=> 3-Phospho-D-glyceroyl phosphate. D-Glyceraldehyde 3-phosphate + Orthophosphate + NAD+ <=> 3-Phospho-D-glyceroyl phosphate + NADH + H+ (R01061, EC 1.2.1.12). Catalysed by glyceraldehyde 3-phosphate dehydrogenase (phosphorylating): gapA (OI982_01555).
D-Glyceraldehyde 3-phosphate + D-Fructose 6-phosphate <=> D-Erythrose 4-phosphate + D-Xylulose 5-phosphate. D-Fructose 6-phosphate + D-Glyceraldehyde 3-phosphate <=> D-Erythrose 4-phosphate + D-Xylulose 5-phosphate (R01067, EC 2.2.1.1). Catalysed by transketolase: tkt (OI982_16915).
D-Glyceraldehyde 3-phosphate + Sedoheptulose 7-phosphate <=> D-Xylulose 5-phosphate + D-Ribose 5-phosphate. Sedoheptulose 7-phosphate + D-Glyceraldehyde 3-phosphate <=> D-Ribose 5-phosphate + D-Xylulose 5-phosphate (R01641, EC 2.2.1.1). Catalysed by transketolase: tkt.
D-Ribose 5-phosphate <=> 5-Phospho-alpha-D-ribose 1-diphosphate. ATP + D-Ribose 5-phosphate <=> AMP + 5-Phospho-alpha-D-ribose 1-diphosphate (R01049, EC 2.7.6.1). Catalysed by ribose-phosphate pyrophosphokinase: prs (OI982_03325).
D-Ribose 5-phosphate <=> D-Ribulose 5-phosphate (R01056, EC 5.3.1.6). Catalysed by ribose 5-phosphate isomerase A: rpiA (OI982_19790).
D-Glyceraldehyde 3-phosphate + Sedoheptulose 7-phosphate <=> D-Erythrose 4-phosphate + D-Fructose 6-phosphate. Sedoheptulose 7-phosphate + D-Glyceraldehyde 3-phosphate <=> D-Erythrose 4-phosphate + D-Fructose 6-phosphate (R08575, EC 2.2.1.2). Catalysed by transaldolase: tal (OI982_16250).
D-Fructose 6-phosphate <=> D-Fructose 1,6-bisphosphate. D-Fructose 1,6-bisphosphate + H2O <=> D-Fructose 6-phosphate + Orthophosphate (R00762, EC 3.1.3.11). Catalysed by fructose-1,6-bisphosphatase II: glpX (OI982_04600); fructose-1,6-bisphosphatase I: fbp (OI982_11085).
2-Oxoadipate <=> Glutaryl-CoA. 2-Oxoadipate + CoA + NAD+ <=> Glutaryl-CoA + CO2 + NADH + H+ (R01933, EC 1.2.1.-). Catalysed by dihydrolipoyl dehydrogenase: lpdA; 2-oxoglutarate dehydrogenase E2 component (dihydrolipoamide succinyltransferase): odhB.
Indole <=> L-Tryptophan. L-Serine + Indole <=> L-Tryptophan + H2O (R00674, EC 4.2.1.20). Catalysed by tryptophan synthase alpha chain: trpA; tryptophan synthase beta chain: trpB.
meso-2,6-Diaminoheptanedioate <=> L-2-Amino-6-oxoheptanedioate. meso-2,6-Diaminoheptanedioate + NADP+ + H2O <=> L-2-Amino-6-oxoheptanedioate + Ammonia + NADPH + H+ (R02755, EC 1.4.1.16). Catalysed by diaminopimelate dehydrogenase: OI982_18545.
L-Arginine <=> Agmatine. L-Arginine <=> Agmatine + CO2 (R00566, EC 4.1.1.19). Catalysed by arginine decarboxylase: adiA (OI982_14420); arginine decarboxylase: speA (OI982_19445).
Agmatine <=> Putrescine. Agmatine + H2O <=> Putrescine + Urea (R01157, EC 3.5.3.11). Catalysed by agmatinase: speB (OI982_19450).
Propanoyl-CoA <=> (S)-Methylmalonyl-CoA. ATP + Propanoyl-CoA + HCO3- <=> ADP + Orthophosphate + (S)-Methylmalonyl-CoA (R01859, EC 6.4.1.3). Catalysed by acetyl-CoA/propionyl-CoA/long-chain acyl-CoA carboxylase, biotin carboxylase, biotin carboxyl carrier protein: OI982_00010.
Prephenate <=> 3-(4-Hydroxyphenyl)pyruvate. Prephenate + NAD+ <=> 3-(4-Hydroxyphenyl)pyruvate + CO2 + NADH + H+ (R01728, EC 1.3.1.12). Catalysed by chorismate mutase / prephenate dehydrogenase: tyrA.
Isocitrate <=> Oxalosuccinate. Isocitrate + NADP+ <=> Oxalosuccinate + NADPH + H+ (R01899, EC 1.1.1.42). Catalysed by isocitrate dehydrogenase: icd (OI982_00540).
Oxalosuccinate <=> 2-Oxoglutarate. Oxalosuccinate <=> 2-Oxoglutarate + CO2 (R00268, EC 1.1.1.42). Catalysed by isocitrate dehydrogenase: icd.
(S)-Malate <=> Oxaloacetate. (S)-Malate + Quinone <=> Oxaloacetate + Hydroquinone (R00361, EC 1.1.5.4). Catalysed by malate dehydrogenase (quinone): mqo (OI982_11155).
(S)-Malate <=> Fumarate. (S)-Malate <=> Fumarate + H2O (R01082, EC 4.2.1.2). Catalysed by fumarate hydratase, class I: OI982_10325; fumarate hydratase, class II: fumC (OI982_00020), fumC (OI982_01945).
D-Glucose 1-phosphate <=> alpha-D-Glucose 6-phosphate (R00959, EC 5.4.2.2). Catalysed by phosphoglucomutase: pgm (OI982_06150).
alpha-D-Glucose 6-phosphate <=> beta-D-Glucose 6-phosphate (R02739, EC 5.1.3.15, 5.3.1.9). Catalysed by glucose-6-phosphate 1-epimerase: OI982_01550; glucose-6-phosphate isomerase: pgi (OI982_14750).
beta-D-Glucose 6-phosphate <=> D-Glucono-1,5-lactone 6-phosphate. beta-D-Glucose 6-phosphate + NADP+ <=> D-Glucono-1,5-lactone 6-phosphate + NADPH + H+ (R02736, EC 1.1.1.363, 1.1.1.49). Catalysed by glucose-6-phosphate 1-dehydrogenase: zwf (OI982_03050), zwf (OI982_13505).
D-Glucono-1,5-lactone 6-phosphate <=> 6-Phospho-D-gluconate. D-Glucono-1,5-lactone 6-phosphate + H2O <=> 6-Phospho-D-gluconate (R02035, EC 3.1.1.31). Catalysed by 6-phosphogluconolactonase: pgl (OI982_06895), OI982_18365.
6-Phospho-D-gluconate <=> D-Ribulose 5-phosphate. 6-Phospho-D-gluconate + NADP+ <=> D-Ribulose 5-phosphate + CO2 + NADPH + H+ (R01528, EC 1.1.1.44). Catalysed by 6-phosphogluconate dehydrogenase: gndA (OI982_06530), gnd (OI982_13500).
6-Phospho-D-gluconate <=> D-Ribulose 5-phosphate. 6-Phospho-D-gluconate + NAD+ <=> D-Ribulose 5-phosphate + CO2 + NADH + H+ (R10221, EC 1.1.1.343). Catalysed by 6-phosphogluconate dehydrogenase: gndA, gnd.
beta-D-Glucose 6-phosphate <=> D-Glucono-1,5-lactone 6-phosphate. beta-D-Glucose 6-phosphate + NAD+ <=> D-Glucono-1,5-lactone 6-phosphate + NADH + H+ (R10907, EC 1.1.1.363). Catalysed by glucose-6-phosphate 1-dehydrogenase: zwf.
alpha-D-Glucose 6-phosphate <=> beta-D-Fructose 6-phosphate (R02740, EC 5.3.1.9). Catalysed by glucose-6-phosphate isomerase: pgi.
alpha-D-Glucose 6-phosphate <=> D-Fructose 6-phosphate (R13199, EC 5.3.1.9). Catalysed by glucose-6-phosphate isomerase: pgi.
D-Glucose 1-phosphate <=> D-Glucose 6-phosphate (R08639, EC 5.4.2.2). Catalysed by phosphoglucomutase: pgm.
D-Gluconic acid <=> 6-Phospho-D-gluconate. ATP + D-Gluconic acid <=> ADP + 6-Phospho-D-gluconate (R01737, EC 2.7.1.12). Catalysed by gluconokinase: gntK (OI982_14875).
D-Glucose 6-phosphate <=> D-Fructose 6-phosphate (R00771, EC 5.3.1.9). Catalysed by glucose-6-phosphate isomerase: pgi.
1D-myo-Inositol 3-phosphate <=> myo-Inositol. 1D-myo-Inositol 3-phosphate + H2O <=> myo-Inositol + Orthophosphate (R01187, EC 3.1.3.25). Catalysed by myo-inositol-1(or 4)-monophosphatase: OI982_13405, suhB (OI982_20285).
myo-Inositol <=> 2,4,6/3,5-Pentahydroxycyclohexanone. myo-Inositol + NAD+ <=> 2,4,6/3,5-Pentahydroxycyclohexanone + NADH + H+ (R01183, EC 1.1.1.18). Catalysed by myo-inositol 2-dehydrogenase / D-chiro-inositol 1-dehydrogenase: iolG (OI982_19280).
Starch <=> D-Glucose 1-phosphate. Starch + Orthophosphate <=> Amylose + D-Glucose 1-phosphate (R02111, EC 2.4.1.1). Catalysed by glycogen phosphorylase: glgP (OI982_19245).
L-Homoserine <=> O-Succinyl-L-homoserine. Succinyl-CoA + L-Homoserine <=> CoA + O-Succinyl-L-homoserine (R01777, EC 2.3.1.46). Catalysed by homoserine O-succinyltransferase/O-acetyltransferase: metA (OI982_14675).
O-Succinyl-L-homoserine <=> Succinate + L-Cystathionine. O-Succinyl-L-homoserine + L-Cysteine <=> L-Cystathionine + Succinate (R03260, EC 2.5.1.48). Catalysed by cystathionine gamma-synthase: metB (OI982_12020).
Succinate <=> Succinyl-CoA. ATP + Succinate + CoA <=> ADP + Orthophosphate + Succinyl-CoA (R00405, EC 6.2.1.5). Catalysed by succinyl-CoA synthetase alpha subunit: sucD (OI982_07045); succinyl-CoA synthetase beta subunit: sucC (OI982_07050).
Succinate <=> Fumarate. Quinone + Succinate <=> Hydroquinone + Fumarate (R02164, EC 1.3.5.1). Catalysed by succinate dehydrogenase flavoprotein subunit: sdhA (OI982_07070); succinate dehydrogenase iron-sulfur subunit: OI982_07065; succinate dehydrogenase cytochrome b subunit: sdhC (OI982_07080); succinate dehydrogenase membrane anchor subunit: sdhD (OI982_07075); succinate dehydrogenase flavoprotein subunit: frdA (OI982_10075); succinate dehydrogenase iron-sulfur subunit: OI982_10080; succinate dehydrogenase subunit C: frdC (OI982_10085); succinate dehydrogenase subunit D: frdD (OI982_10090).
L-Threonine <=> Glycine. L-Threonine <=> Glycine + Acetaldehyde (R00751, EC 4.1.2.48). Catalysed by threonine aldolase: OI982_02330.
L-Threonine <=> 2-Oxobutanoate. L-Threonine <=> 2-Oxobutanoate + Ammonia (R00996, EC 4.3.1.19). Catalysed by threonine dehydratase: ilvA.
Penicillin <=> 6-Aminopenicillanate. Penicillin + H2O <=> Carboxylate + 6-Aminopenicillanate (R02170, EC 3.5.1.11). Catalysed by penicillin G amidase: OI982_00400, OI982_12785.
Fe-coproporphyrin III <=> Coproporphyrin III. Fe-coproporphyrin III + 2 H+ <=> Coproporphyrin III + Fe2+ (R11329, EC 4.99.1.9). Catalysed by protoporphyrin/coproporphyrin ferrochelatase: hemH.
Aminofructose 6-phosphate <=> Iminoerythrose 4-phosphate. Aminofructose 6-phosphate + D-Ribose 5-phosphate <=> Iminoerythrose 4-phosphate + Sedoheptulose 7-phosphate (R06590, EC 2.2.1.1). Catalysed by transketolase: tkt.
AMP <=> ADP. ATP + AMP <=> 2 ADP (R00127, EC 2.7.4.3). Catalysed by adenylate kinase: OI982_02760, adk (OI982_18850).
IMP <=> 1-(5'-Phosphoribosyl)-5-formamido-4-imidazolecarboxamide. IMP + H2O <=> 1-(5'-Phosphoribosyl)-5-formamido-4-imidazolecarboxamide (R01127, EC 3.5.4.10). Catalysed by phosphoribosylaminoimidazolecarboxamide formyltransferase / IMP cyclohydrolase: purH (OI982_14645).
IMP <=> Xanthosine 5'-phosphate. IMP + NAD+ + H2O <=> Xanthosine 5'-phosphate + NADH + H+ (R01130, EC 1.1.1.205). Catalysed by IMP dehydrogenase: guaB (OI982_01225).
Xanthosine 5'-phosphate <=> Xanthine. Xanthosine 5'-phosphate + Diphosphate <=> Xanthine + 5-Phospho-alpha-D-ribose 1-diphosphate (R02142, EC 2.4.2.22, 2.4.2.8). Catalysed by hypoxanthine phosphoribosyltransferase: hpt (OI982_18585); xanthine phosphoribosyltransferase: gpt (OI982_17915).
Xanthosine 5'-phosphate <=> Xanthosine. Xanthosine 5'-phosphate + H2O <=> Xanthosine + Orthophosphate (R02719, EC 3.1.3.5). Catalysed by 5'/3'-nucleotidase: surE (OI982_18225); 5'-nucleotidase / UDP-sugar diphosphatase: ushA (OI982_18880).
Xanthosine <=> Xanthine. Xanthosine + Orthophosphate <=> Xanthine + alpha-D-Ribose 1-phosphate (R02297, EC 2.4.2.1). Catalysed by purine-nucleoside phosphorylase: OI982_12530; purine-nucleoside phosphorylase: deoD (OI982_16110).
L-Asparagine <=> L-Aspartate. ATP + L-Aspartate + Ammonia <=> AMP + Diphosphate + L-Asparagine (R00483, EC 6.3.1.1). Catalysed by aspartate--ammonia ligase: asnA (OI982_12930).
L-Asparagine <=> L-Aspartate. L-Asparagine + H2O <=> L-Aspartate + Ammonia (R00485, EC 3.5.1.1). Catalysed by L-asparaginase: ansA (OI982_01575), ansB (OI982_06210); L-asparaginase / beta-aspartyl-peptidase: OI982_14825.
Sulfate <=> Adenylyl sulfate. ATP + Sulfate <=> Diphosphate + Adenylyl sulfate (R00529, EC 2.7.7.4). Catalysed by sulfate adenylyltransferase subunit 1: cysN (OI982_18195); sulfate adenylyltransferase subunit 2: cysD (OI982_18190).
N-Acetylornithine <=> L-Ornithine. N-Acetylornithine + H2O <=> Acetate + L-Ornithine (R00669, EC 3.5.1.16). Catalysed by acetylornithine deacetylase: argE (OI982_11990).
Ethanol <=> Acetaldehyde. Ethanol + NAD+ <=> Acetaldehyde + NADH + H+ (R00754, EC 1.1.1.1). Catalysed by S-(hydroxymethyl)glutathione dehydrogenase / alcohol dehydrogenase: OI982_02495; acetaldehyde dehydrogenase / alcohol dehydrogenase: adhE (OI982_01645).
5-Phosphoribosylamine <=> 5-Phospho-alpha-D-ribose 1-diphosphate. 5-Phosphoribosylamine + Diphosphate + L-Glutamate <=> L-Glutamine + 5-Phospho-alpha-D-ribose 1-diphosphate + H2O (R01072, EC 2.4.2.14). Catalysed by amidophosphoribosyltransferase: purF (OI982_20820).
L-Leucine <=> 4-Methyl-2-oxopentanoate. L-Leucine + 2-Oxoglutarate <=> 4-Methyl-2-oxopentanoate + L-Glutamate (R01090, EC 2.6.1.42). Catalysed by branched-chain amino acid aminotransferase: OI982_11570.
alpha-D-Glucose <=> beta-D-Glucose (R01602, EC 5.1.3.3). Catalysed by aldose 1-epimerase: galM (OI982_19965).
beta-D-Glucose <=> beta-D-Glucose 6-phosphate. Polyphosphate + beta-D-Glucose <=> Polyphosphate + beta-D-Glucose 6-phosphate (R02187, EC 2.7.1.63). Catalysed by polyphosphate glucokinase: OI982_13495.
Apo-[acyl-carrier protein] <=> Acyl-carrier protein. CoA + Apo-[acyl-carrier protein] <=> Adenosine 3',5'-bisphosphate + Acyl-carrier protein (R01625, EC 2.7.8.7). Catalysed by holo-[acyl-carrier protein] synthase: acpS (OI982_20210).
(S)-3-Hydroxybutanoyl-CoA <=> Acetoacetyl-CoA. (S)-3-Hydroxybutanoyl-CoA + NAD+ <=> Acetoacetyl-CoA + NADH + H+ (R01975, EC 1.1.1.35). Catalysed by 3-hydroxyacyl-CoA dehydrogenase / enoyl-CoA hydratase / 3-hydroxybutyryl-CoA epimerase: fadJ (OI982_20655); 3-hydroxyacyl-CoA dehydrogenase / enoyl-CoA hydratase / 3-hydroxybutyryl-CoA epimerase / enoyl-CoA isomerase: fadB (OI982_15430).
alpha-D-Glucose <=> alpha-D-Glucose 6-phosphate. Polyphosphate + alpha-D-Glucose <=> Polyphosphate + alpha-D-Glucose 6-phosphate (R02189, EC 2.7.1.63). Catalysed by polyphosphate glucokinase: OI982_13495.
N-Acetylornithine <=> N-Acetyl-L-glutamate 5-semialdehyde. N-Acetylornithine + 2-Oxoglutarate <=> N-Acetyl-L-glutamate 5-semialdehyde + L-Glutamate (R02283, EC 2.6.1.11). Catalysed by acetylornithine/N-succinyldiaminopimelate aminotransferase: OI982_14295.
(R,R)-Butane-2,3-diol <=> (R)-Acetoin. (R,R)-Butane-2,3-diol + NAD+ <=> (R)-Acetoin + NADH + H+ (R02946, EC 1.1.1.4). Catalysed by meso-butanediol dehydrogenase / (S,S)-butanediol dehydrogenase / diacetyl reductase: OI982_19455.
(S)-3-Hydroxybutanoyl-CoA <=> Crotonoyl-CoA. (S)-3-Hydroxybutanoyl-CoA <=> Crotonoyl-CoA + H2O (R03026, EC 4.2.1.17). Catalysed by enoyl-CoA hydratase: OI982_13740; 3-hydroxyacyl-CoA dehydrogenase / enoyl-CoA hydratase / 3-hydroxybutyryl-CoA epimerase: fadJ; 3-hydroxyacyl-CoA dehydrogenase / enoyl-CoA hydratase / 3-hydroxybutyryl-CoA epimerase / enoyl-CoA isomerase: fadB.
(S,S)-Butane-2,3-diol <=> (S)-Acetoin. (S,S)-Butane-2,3-diol + NAD+ <=> (S)-Acetoin + NADH + H+ (R03707, EC 1.1.1.76). Catalysed by meso-butanediol dehydrogenase / (S,S)-butanediol dehydrogenase / diacetyl reductase: OI982_19455.
5-Phosphoribosylamine <=> 5'-Phosphoribosylglycinamide. ATP + 5-Phosphoribosylamine + Glycine <=> ADP + Orthophosphate + 5'-Phosphoribosylglycinamide (R04144, EC 6.3.4.13). Catalysed by phosphoribosylamine---glycine ligase: purD (OI982_14640).
5'-Phosphoribosylglycinamide <=> 5'-Phosphoribosyl-N-formylglycinamide. 10-Formyltetrahydrofolate + 5'-Phosphoribosylglycinamide <=> Tetrahydrofolate + 5'-Phosphoribosyl-N-formylglycinamide (R04325, EC 2.1.2.2). Catalysed by phosphoribosylglycinamide formyltransferase 1: purN (OI982_01035).
5'-Phosphoribosyl-N-formylglycinamide <=> 2-(Formamido)-N1-(5'-phosphoribosyl)acetamidine. ATP + 5'-Phosphoribosyl-N-formylglycinamide + L-Glutamine + H2O <=> ADP + Orthophosphate + 2-(Formamido)-N1-(5'-phosphoribosyl)acetamidine + L-Glutamate (R04463, EC 6.3.5.3). Catalysed by phosphoribosylformylglycinamidine synthase: purL (OI982_20235).
2-(Formamido)-N1-(5'-phosphoribosyl)acetamidine <=> Aminoimidazole ribotide. ATP + 2-(Formamido)-N1-(5'-phosphoribosyl)acetamidine <=> ADP + Orthophosphate + Aminoimidazole ribotide (R04208, EC 6.3.3.1). Catalysed by phosphoribosylformylglycinamidine cyclo-ligase: purM (OI982_01040).
Aminoimidazole ribotide <=> 5-Carboxyamino-1-(5-phospho-D-ribosyl)imidazole. ATP + Aminoimidazole ribotide + HCO3- <=> ADP + Orthophosphate + 5-Carboxyamino-1-(5-phospho-D-ribosyl)imidazole (R07404, EC 6.3.4.18). Catalysed by 5-(carboxyamino)imidazole ribonucleotide synthase: purK (OI982_18960).
5-Carboxyamino-1-(5-phospho-D-ribosyl)imidazole <=> 1-(5-Phospho-D-ribosyl)-5-amino-4-imidazolecarboxylate (R07405, EC 5.4.99.18). Catalysed by 5-(carboxyamino)imidazole ribonucleotide mutase: purE (OI982_18965).
1-(5-Phospho-D-ribosyl)-5-amino-4-imidazolecarboxylate <=> 1-(5'-Phosphoribosyl)-5-amino-4-(N-succinocarboxamide)-imidazole. ATP + 1-(5-Phospho-D-ribosyl)-5-amino-4-imidazolecarboxylate + L-Aspartate <=> ADP + Orthophosphate + 1-(5'-Phosphoribosyl)-5-amino-4-(N-succinocarboxamide)-imidazole (R04591, EC 6.3.2.6). Catalysed by phosphoribosylaminoimidazole-succinocarboxamide synthase: OI982_01100.
1-(5'-Phosphoribosyl)-5-amino-4-(N-succinocarboxamide)-imidazole <=> 1-(5'-Phosphoribosyl)-5-amino-4-imidazolecarboxamide. 1-(5'-Phosphoribosyl)-5-amino-4-(N-succinocarboxamide)-imidazole <=> Fumarate + 1-(5'-Phosphoribosyl)-5-amino-4-imidazolecarboxamide (R04559, EC 4.3.2.2). Catalysed by adenylosuccinate lyase: purB (OI982_00515), OI982_13230.
1-(5'-Phosphoribosyl)-5-amino-4-imidazolecarboxamide <=> 1-(5'-Phosphoribosyl)-5-formamido-4-imidazolecarboxamide. 10-Formyltetrahydrofolate + 1-(5'-Phosphoribosyl)-5-amino-4-imidazolecarboxamide <=> Tetrahydrofolate + 1-(5'-Phosphoribosyl)-5-formamido-4-imidazolecarboxamide (R04560, EC 2.1.2.3). Catalysed by phosphoribosylaminoimidazolecarboxamide formyltransferase / IMP cyclohydrolase: purH.
5'-Phosphoribosylglycinamide <=> 5'-Phosphoribosyl-N-formylglycinamide. Formate + ATP + 5'-Phosphoribosylglycinamide <=> ADP + Orthophosphate + 5'-Phosphoribosyl-N-formylglycinamide (R06974, EC 6.3.1.21). Catalysed by phosphoribosylglycinamide formyltransferase 2: purT (OI982_18500).
(2S,3S)-3-Hydroxy-2-methylbutanoyl-CoA <=> 2-Methylacetoacetyl-CoA. (2S,3S)-3-Hydroxy-2-methylbutanoyl-CoA + NAD+ <=> 2-Methylacetoacetyl-CoA + NADH + H+ (R04203, EC 1.1.1.35). Catalysed by 3-hydroxyacyl-CoA dehydrogenase / enoyl-CoA hydratase / 3-hydroxybutyryl-CoA epimerase: fadJ; 3-hydroxyacyl-CoA dehydrogenase / enoyl-CoA hydratase / 3-hydroxybutyryl-CoA epimerase / enoyl-CoA isomerase: fadB.
(2S,3S)-3-Hydroxy-2-methylbutanoyl-CoA <=> 2-Methylbut-2-enoyl-CoA. (2S,3S)-3-Hydroxy-2-methylbutanoyl-CoA <=> 2-Methylbut-2-enoyl-CoA + H2O (R04204, EC 4.2.1.17). Catalysed by enoyl-CoA hydratase: OI982_13740; 3-hydroxyacyl-CoA dehydrogenase / enoyl-CoA hydratase / 3-hydroxybutyryl-CoA epimerase: fadJ; 3-hydroxyacyl-CoA dehydrogenase / enoyl-CoA hydratase / 3-hydroxybutyryl-CoA epimerase / enoyl-CoA isomerase: fadB.
2-Octaprenyl-6-methoxy-1,4-benzoquinone <=> 2-Octaprenyl-3-methyl-6-methoxy-1,4-benzoquinone. 2-Octaprenyl-6-methoxy-1,4-benzoquinone + S-Adenosyl-L-methionine <=> 2-Octaprenyl-3-methyl-6-methoxy-1,4-benzoquinone + S-Adenosyl-L-homocysteine (R04990). Catalysed by demethylmenaquinone methyltransferase / 2-methoxy-6-polyprenyl-1,4-benzoquinol methylase: ubiE.
2-Octaprenyl-3-methyl-5-hydroxy-6-methoxy-1,4-benzoquinone <=> Ubiquinone-8. 2-Octaprenyl-3-methyl-5-hydroxy-6-methoxy-1,4-benzoquinone + S-Adenosyl-L-methionine <=> Ubiquinone-8 + S-Adenosyl-L-homocysteine (R05614, EC 2.1.1.64). Catalysed by 2-polyprenyl-6-hydroxyphenyl methylase / 3-demethylubiquinone-9 3-methyltransferase: ubiG.
meso-2,3-Butanediol <=> (R)-Acetoin. meso-2,3-Butanediol + NAD+ <=> (R)-Acetoin + NADH + H+ (R10505, EC 1.1.1.-). Catalysed by meso-butanediol dehydrogenase / (S,S)-butanediol dehydrogenase / diacetyl reductase: OI982_19455.
Very-long-chain acyl-CoA <=> Very-long-chain alpha-carboxyacyl-CoA. ATP + Very-long-chain acyl-CoA + HCO3- <=> ADP + Orthophosphate + Very-long-chain alpha-carboxyacyl-CoA (R13256, EC 6.4.1.-). Catalysed by acetyl-CoA/propionyl-CoA/long-chain acyl-CoA carboxylase, biotin carboxylase, biotin carboxyl carrier protein: OI982_00010.
UDP-glucose <=> D-Glucose 1-phosphate. UTP + D-Glucose 1-phosphate <=> Diphosphate + UDP-glucose (R00289, EC 2.7.7.9). Catalysed by UTP--glucose-1-phosphate uridylyltransferase: galU (OI982_01630), galU (OI982_17085).
D-Fructose <=> D-Fructose 6-phosphate. ATP + D-Fructose <=> ADP + D-Fructose 6-phosphate (R00760, EC 2.7.1.4). Catalysed by fructokinase: mak (OI982_16480), OI982_18490.
Sucrose <=> D-Fructose. Sucrose + H2O <=> D-Fructose + D-Glucose (R00801, EC 3.2.1.26). Catalysed by beta-fructofuranosidase: OI982_18485.
Enzyme N6-(dihydrolipoyl)lysine + NAD+ <=> Enzyme N6-(lipoyl)lysine + NADH + H+ (R07618, EC 1.8.1.4). Catalysed by dihydrolipoyl dehydrogenase: lpdA.
Sinigrin-6-phosphate + H2O <=> Allyl isothiocyanate + Sulfate + D-Glucose 6-phosphate (R13792, EC 3.2.1.86). Catalysed by 6-phospho-beta-glucosidase: OI982_05720, ascB (OI982_19100).

## Other genes on the map
glpE (OI982_13835): thiosulfate sulfurtransferase GlpE [K02439; EC 2.8.1.1]
plsX (OI982_00310): phosphate acyltransferase PlsX [K03621; EC 2.3.1.274]
OI982_10875: SCP2 domain-containing protein [K24843]

Name of this pathway: Biosynthesis of secondary metabolites - Providencia stuartii 2017-45-35
KEGG pathway ptha01110

## Modules complete in this genome
Valine/isoleucine biosynthesis, pyruvate => valine / 2-oxobutanoate => isoleucine (M00019)
Cysteine biosynthesis, serine => cysteine (M00021)
Shikimate pathway, phosphoenolpyruvate + erythrose-4P => chorismate (M00022)
Phenylalanine biosynthesis, chorismate => phenylpyruvate => phenylalanine (M00024)
Riboflavin biosynthesis, plants and bacteria, GTP => riboflavin/FMN/FAD (M00125)
C10-C20 isoprenoid biosynthesis, bacteria (M00364)
Histidine biosynthesis, PRPP => histidine (M00026)
Glyoxylate cycle (M00012)
Menaquinone biosynthesis, chorismate (+ polyprenyl-PP) => menaquinol (M00116)
Ubiquinone biosynthesis, prokaryotes, chorismate (+ polyprenyl-PP) => ubiquinol (M00117)
Pantothenate biosynthesis, valine/L-aspartate => pantothenate (M00119)
Threonine biosynthesis, aspartate => homoserine => threonine (M00018)
Heme biosynthesis, plants and bacteria, glutamate => heme (M00121)
C5 isoprenoid biosynthesis, non-mevalonate pathway (M00096)
Leucine biosynthesis, 2-oxoisovalerate => 2-oxoisocaproate (M00432)
Siroheme biosynthesis, glutamyl-tRNA => siroheme (M00846)
Ubiquinone biosynthesis, O2-independent, prokaryotes, chorismate (+ polyprenyl-PP) => ubiquinol (M00989)

## Related pathways
Glycolysis / Gluconeogenesis; Citrate cycle (TCA cycle); Pentose phosphate pathway; Ascorbate and aldarate metabolism; Mycolic acid biosynthesis; Ubiquinone and other terpenoid-quinone biosynthesis; Arginine biosynthesis; Purine metabolism; Alanine, aspartate and glutamate metabolism; Glycine, serine and threonine metabolism; Monobactam biosynthesis; Cysteine and methionine metabolism; Valine, leucine and isoleucine degradation; Valine, leucine and isoleucine biosynthesis; Lysine biosynthesis; Carbapenem biosynthesis; Histidine metabolism; Tryptophan metabolism; Phenylalanine, tyrosine and tryptophan biosynthesis; Novobiocin biosynthesis; Cyanoamino acid metabolism; Starch and sucrose metabolism; Streptomycin biosynthesis; Polyketide sugar unit biosynthesis; Acarbose and validamycin biosynthesis; Glycerophospholipid metabolism; alpha-Linolenic acid metabolism; Glyoxylate and dicarboxylate metabolism; Butanoate metabolism; Riboflavin metabolism; Pantothenate and CoA biosynthesis; Porphyrin metabolism; Terpenoid backbone biosynthesis; Biosynthesis of various plant secondary metabolites; Biosynthesis of siderophore group nonribosomal peptides
